Pathway: Tyrosine metabolism - Pseudomonas aeruginosa LES431
KEGG pathway pael00350
Organism: Pseudomonas aeruginosa LES431 (Prokaryotes > Bacteria > other Gammaproteobacteria > Pseudomonas)
Genes are placed on KEGG's reference pathway by orthology. The organism may not use every step.
Class: Metabolism > Amino acid metabolism

[Tyrosine degradation, tyrosine => homogentisate (module M00044, complete in this genome)]
Step 1: L-Tyrosine <=> 3-(4-Hydroxyphenyl)pyruvate. L-Tyrosine + 2-Oxoglutarate <=> 3-(4-Hydroxyphenyl)pyruvate + L-Glutamate (R00734, EC 2.6.1.1, 2.6.1.57, 2.6.1.9). Catalysed by aspartate aminotransferase: T223_22725; histidinol-phosphate aminotransferase: T223_09560, T223_14185, T223_24650; aromatic-amino-acid transaminase: T223_09665.
Step 2: 3-(4-Hydroxyphenyl)pyruvate => Homogentisate. 3-(4-Hydroxyphenyl)pyruvate + Oxygen <=> Homogentisate + CO2 (R02521, EC 1.13.11.27). Catalysed by 4-hydroxyphenylpyruvate dioxygenase: T223_22750.
Step 3: Homogentisate => 4-Maleylacetoacetate. Homogentisate + Oxygen <=> 4-Maleylacetoacetate (R02519, EC 1.13.11.5). Catalysed by homogentisate 1,2-dioxygenase: T223_16925.
Step 4: 4-Maleylacetoacetate <=> 4-Fumarylacetoacetate (R03181, EC 5.2.1.2). Catalysed by maleylacetoacetate isomerase: T223_14480, T223_16935.
Step 5: 4-Fumarylacetoacetate => Acetoacetate + Fumarate. Acetoacetate + Fumarate <=> 4-Fumarylacetoacetate + H2O (R01364, EC 3.7.1.2). Catalysed by fumarylacetoacetase: T223_16930.

[Homoprotocatechuate degradation, homoprotocatechuate => 2-oxohept-3-enedioate (module M00533, complete in this genome)]
Step 1: 3,4-Dihydroxyphenylacetate <=> 2-Hydroxy-5-carboxymethylmuconate semialdehyde. 3,4-Dihydroxyphenylacetate + Oxygen <=> 2-Hydroxy-5-carboxymethylmuconate semialdehyde (R03303, EC 1.13.11.15). Catalysed by 3,4-dihydroxyphenylacetate 2,3-dioxygenase: T223_04135.
Step 2: 2-Hydroxy-5-carboxymethylmuconate semialdehyde <=> 5-Carboxymethyl-2-hydroxymuconate. 2-Hydroxy-5-carboxymethylmuconate semialdehyde + NAD+ + H2O <=> 5-Carboxymethyl-2-hydroxymuconate + NADH + H+ (R04418, EC 1.2.1.60). Catalysed by 5-carboxymethyl-2-hydroxymuconic-semialdehyde dehydrogenase: T223_04140.
Step 3: 5-Carboxymethyl-2-hydroxymuconate <=> 5-Carboxy-2-oxohept-3-enedioate (R04379, EC 5.3.3.10). Catalysed by 5-carboxymethyl-2-hydroxymuconate isomerase: T223_04130, T223_17145.
Step 4: 5-Carboxy-2-oxohept-3-enedioate => 2-Hydroxyhepta-2,4-dienedioate. 5-Carboxy-2-oxohept-3-enedioate <=> 2-Hydroxyhepta-2,4-dienedioate + CO2 (R04380, EC 4.1.1.68). Catalysed by 5-oxopent-3-ene-1,2,5-tricarboxylate decarboxylase / 2-hydroxyhepta-2,4-diene-1,7-dioate isomerase: T223_04145, T223_04150.
Step 5: 2-Hydroxyhepta-2,4-dienedioate <=> 2-Oxohept-3-enedioate. 2-Oxohept-3-enedioate <=> 2-Hydroxyhepta-2,4-dienedioate (R04134, EC 5.3.3.-). Catalysed by 5-oxopent-3-ene-1,2,5-tricarboxylate decarboxylase / 2-hydroxyhepta-2,4-diene-1,7-dioate isomerase: T223_04145, T223_04150.

[Further reactions]
* 3,4-Dihydroxyphenylacetaldehyde => 3,4-Dihydroxyphenylacetate. 3,4-Dihydroxyphenylacetaldehyde + NAD+ + H2O <=> 3,4-Dihydroxyphenylacetate + NADH + H+ (R03300, EC 1.2.1.39). Catalysed by phenylacetaldehyde dehydrogenase: T223_04415.
* Tyramine => 4-Hydroxyphenylacetaldehyde. Tyramine + H2O + Oxygen <=> 4-Hydroxyphenylacetaldehyde + Ammonia + Hydrogen peroxide (R02382, EC 1.4.3.4). Catalysed by monoamine oxidase: T223_02130.
* 4-Hydroxyphenylacetaldehyde <=> 4-Hydroxyphenylacetate. 4-Hydroxyphenylacetaldehyde + NAD+ + H2O <=> 4-Hydroxyphenylacetate + NADH + H+ (R02695, EC 1.2.1.39). Catalysed by phenylacetaldehyde dehydrogenase: T223_04415.
* 2,5-Dihydroxybenzoate => Maleylpyruvate. 2,5-Dihydroxybenzoate + Oxygen <=> Maleylpyruvate (R02656, EC 1.13.11.4). Catalysed by gentisate 1,2-dioxygenase: T223_14495.
* 3-Fumarylpyruvate => Pyruvate + Fumarate. 3-Fumarylpyruvate + H2O <=> Fumarate + Pyruvate (R01085, EC 3.7.1.20). Catalysed by fumarylpyruvate hydrolase: T223_14490.
* 4-Hydroxyphenylacetate => 3,4-Dihydroxyphenylacetate. 4-Hydroxyphenylacetate + Oxygen + NADH + H+ <=> 3,4-Dihydroxyphenylacetate + NAD+ + H2O (R02698, EC 1.14.14.9). Catalysed by 4-hydroxyphenylacetate 3-monooxygenase: T223_04325; flavin reductase (NADH): T223_04320.
* 2-Hydroxyhepta-2,4-dienedioate => 2,4-Dihydroxyhept-2-enedioate. 2-Hydroxyhepta-2,4-dienedioate + H2O <=> 2,4-Dihydroxyhept-2-enedioate (R06897, EC 4.2.1.-). Catalysed by 2-oxo-hept-3-ene-1,7-dioate hydratase: T223_04120.
* 2,4-Dihydroxyhept-2-enedioate => Succinate semialdehyde. Succinate semialdehyde + Pyruvate <=> 2,4-Dihydroxyhept-2-enedioate (R01647, EC 4.1.2.52). Catalysed by 4-hydroxy-2-oxoheptanedioate aldolase: T223_04115.
* Succinate semialdehyde => Succinate. Succinate semialdehyde + NAD+ + H2O <=> Succinate + NADH + H+ (R00713, EC 1.2.1.16). Catalysed by succinate-semialdehyde dehydrogenase / glutarate-semialdehyde dehydrogenase: gabD (T223_01315).
* Succinate semialdehyde => Succinate. Succinate semialdehyde + NADP+ + H2O <=> Succinate + NADPH + H+ (R00714, EC 1.2.1.16, 1.2.1.79). Catalysed by succinate-semialdehyde dehydrogenase / glutarate-semialdehyde dehydrogenase: gabD.
* 2-Oxohept-3-enedioate => 2,4-Dihydroxyhept-2-enedioate. 2-Oxohept-3-enedioate + H2O <=> 2,4-Dihydroxyhept-2-enedioate (R04132, EC 4.2.1.-). Catalysed by 2-oxo-hept-3-ene-1,7-dioate hydratase: T223_04120.
* Dopamine => 3,4-Dihydroxyphenylacetaldehyde. Dopamine + H2O + Oxygen <=> 3,4-Dihydroxyphenylacetaldehyde + Ammonia + Hydrogen peroxide (R04300, EC 1.4.3.4). Catalysed by monoamine oxidase: T223_02130.
* 3-Methoxytyramine => 3-Methoxy-4-hydroxyphenylacetaldehyde. 3-Methoxytyramine + H2O + Oxygen <=> 3-Methoxy-4-hydroxyphenylacetaldehyde + Hydrogen peroxide + Ammonia (R04890, EC 1.4.3.4). Catalysed by monoamine oxidase: T223_02130.
* L-Noradrenaline => 3,4-Dihydroxymandelaldehyde. L-Noradrenaline + H2O + Oxygen <=> 3,4-Dihydroxymandelaldehyde + Ammonia + Hydrogen peroxide (R02532, EC 1.4.3.4). Catalysed by monoamine oxidase: T223_02130.
* L-Normetanephrine => 3-Methoxy-4-hydroxyphenylglycolaldehyde. L-Normetanephrine + H2O + Oxygen <=> 3-Methoxy-4-hydroxyphenylglycolaldehyde + Ammonia + Hydrogen peroxide (R04893, EC 1.4.3.4). Catalysed by monoamine oxidase: T223_02130.
* L-Adrenaline => 3,4-Dihydroxymandelaldehyde. L-Adrenaline + H2O + Oxygen <=> 3,4-Dihydroxymandelaldehyde + Methylamine + Hydrogen peroxide (R02919, EC 1.4.3.4). Catalysed by monoamine oxidase: T223_02130.
* L-Metanephrine => 3-Methoxy-4-hydroxyphenylglycolaldehyde. L-Metanephrine + H2O + Oxygen <=> 3-Methoxy-4-hydroxyphenylglycolaldehyde + Hydrogen peroxide + Methylamine (R04894, EC 1.4.3.4). Catalysed by monoamine oxidase: T223_02130.
* 3-Hydroxyphenylacetate => 3,4-Dihydroxyphenylacetate. 3-Hydroxyphenylacetate + Oxygen + NADH + H+ <=> 3,4-Dihydroxyphenylacetate + NAD+ + H2O (R03299, EC 1.14.14.9). Catalysed by 4-hydroxyphenylacetate 3-monooxygenase: T223_04325; flavin reductase (NADH): T223_04320.
* 3,4-Dihydroxyphenylethyleneglycol <=> 3,4-Dihydroxymandelaldehyde. 3,4-Dihydroxyphenylethyleneglycol + NAD+ <=> 3,4-Dihydroxymandelaldehyde + NADH + H+ (R04880, EC 1.1.1.1). Catalysed by S-(hydroxymethyl)glutathione dehydrogenase / alcohol dehydrogenase: T223_06980; alcohol dehydrogenase, propanol-preferring: T223_29780.

[Modules complete in this genome]
* Tyrosine degradation, tyrosine => homogentisate (M00044)
* Homoprotocatechuate degradation, homoprotocatechuate => 2-oxohept-3-enedioate (M00533)
